Arginine and proline metabolism in an organism or community that the file does not name
Subsystem of SRR9220450.asm1 (Gibbons-Lab/2021_microbiome_course_data), a genome-scale metabolic model of an organism or community that the file does not name. It holds 57 reactions and 54 genes.
The model file names no subsystems; reactions are grouped by the subsystem or pathway that their identifiers have in BiGG, VMH, KEGG or MetaCyc, so a group may be only a fragment of its pathway.

reaction | equation | compartment | EC | gene rule | PMID
ACODA: Acetylornithine deacetylase | N2-Acetyl-L-ornithine + H2O => Acetate + Ornithine | cytosol | 3.5.1.14, 3.5.1.16 | k141_34_163 or k141_71_91 | -
OCBT: Ornithine carbamoyltransferase | Carbamoyl phosphate + Ornithine <=> L-Citrulline + H+ + Phosphate | cytosol | 2.1.3.3 | k141_102_129 | -
ARGSS: Argininosuccinate synthase | L-Aspartate + ATP + L-Citrulline => AMP + N(omega)-(L-Arginino)succinate + H+ + Diphosphate | cytosol | 6.3.4.5 | k141_110_95 or k141_71_94 | -
ARGSL: Argininosuccinate lyase | N(omega)-(L-Arginino)succinate <=> L-Arginine + Fumarate | cytosol | 4.3.2.1 | k141_110_95 or k141_71_94 | -
ARGDC: Arginine decarboxylase | L-Arginine + H+ => Agmatine + CO2 | cytosol | 4.1.1.19 | k141_109_114 or k141_118_209 | -
AGMT: Agmatinase | Agmatine + H2O => Putrescine + Urea | cytosol | 3.5.3.11 | k141_118_211 | -
PTRCTA: Putrescine Transaminase | 2-Oxoglutarate + Putrescine => 4-Aminobutanal + L-Glutamate | cytosol | 2.6.1.29, 2.6.1.82 | k141_118_506 or k141_118_54 | -
ABUTD: Aminobutyraldehyde dehydrogenase | 4-Aminobutanal + H2O + NAD+ => 4-Aminobutanoate + 2 H+ + NADH | cytosol | 1.2.1.-, 1.2.1.19, 1.2.1.3 | k141_30_96 or k141_32_30 or k141_34_137 or k141_9_22 | -
ABTA: 4-aminobutyrate transaminase | 4-Aminobutanoate + 2-Oxoglutarate => L-Glutamate + Succinic semialdehyde | cytosol | 2.6.1.19 | k141_118_506 or k141_34_139 or k141_60_222 | -
ACGS: N-acetylglutamate synthase | Acetyl-CoA + L-Glutamate => N-Acetyl-L-glutamate + CoA + H+ | cytosol | 2.3.1.1 | k141_118_353 or k141_9_16 | -
ACGK: Acetylglutamate kinase | N-Acetyl-L-glutamate + ATP => N-Acetyl-L-glutamyl 5-phosphate + ADP | cytosol | 2.7.2.8 | k141_71_93 | -
AGPR: N-acetyl-g-glutamyl-phosphate reductase | N-Acetyl-L-glutamate 5-semialdehyde + NADP+ + Phosphate <=> N-Acetyl-L-glutamyl 5-phosphate + H+ + NADPH | cytosol | 1.2.1.38 | k141_71_92 | -
ACOTA: Acetylornithine transaminase | N2-Acetyl-L-ornithine + 2-Oxoglutarate <=> N-Acetyl-L-glutamate 5-semialdehyde + L-Glutamate | cytosol | 2.6.1.11 | k141_118_506 or k141_118_54 or k141_26_174 or k141_34_139 or k141_60_222 | -
NACODA: N-acetylornithine deacetylase | N-Acetyl-L-glutamate 5-semialdehyde + H2O => Acetate + L-Glutamate 5-semialdehyde | cytosol | - | k141_71_91 | -
ORNTA: Ornithine transaminase | 2-Oxoglutarate + Ornithine <=> L-Glutamate 5-semialdehyde + L-Glutamate | cytosol | 2.6.1.13 | k141_118_54 or k141_26_174 or k141_60_222 | -
GLU5K: Glutamate 5-kinase | ATP + L-Glutamate => ADP + L-Glutamate 5-phosphate | cytosol | 2.7.2.11 | k141_75_10 or k141_75_11 | -
G5SD: Glutamate-5-semialdehyde dehydrogenase | L-Glutamate 5-phosphate + H+ + NADPH => L-Glutamate 5-semialdehyde + NADP+ + Phosphate | cytosol | 1.2.1.41 | k141_75_10 | -
G5SD2: Glutamate 5 semialdehyde dehydrogenase | L-Glutamate 5-phosphate + H+ + NADH => L-Glutamate 5-semialdehyde + NAD+ + Phosphate | cytosol | 1.2.1.41 | k141_75_10 | -
UNK3: 2-keto-4-methylthiobutyrate transamination | 2-keto-4-methylthiobutyrate + L-Glutamate => 2-Oxoglutarate + L-Methionine | cytosol | 2.6.1.5, 2.6.1.57 | k141_109_48 | -
EHGLAT: L erythro 4 Hydroxyglutamate2 oxoglutarate aminotransferase | 2-Oxoglutarate + L erythro 4 Hydroxyglutamate => 4 Hydroxy 2 oxoglutarate + L-Glutamate | cytosol | 2.6.1.23 | k141_109_48 or k141_124_40 or k141_60_348 or k141_76_61 or k141_9_27 | -
SOTA: Succinylornithine transaminase | 2-Oxoglutarate + N2-Succinyl-L-ornithine => L-Glutamate + N2-Succinyl-L-glutamate 5-semialdehyde | cytosol | 2.6.1.81 | k141_26_174 or k141_60_222 | -
SGSAD: Succinylglutamic semialdehyde dehydrogenase | H2O + NAD+ + N2-Succinyl-L-glutamate 5-semialdehyde => 2 H+ + NADH + N2-Succinyl-L-glutamate | cytosol | 1.2.1.71 | k141_60_224 | -
SGDS: Succinylglutamate desuccinylase | H2O + N2-Succinyl-L-glutamate => L-Glutamate + Succinate | cytosol | 3.5.1.96 | k141_60_226 | -
SSALx: Succinate-semialdehyde dehydrogenase (NAD) | H2O + NAD+ + Succinic semialdehyde => 2 H+ + NADH + Succinate | cytosol | 1.2.1.16, 1.2.1.24 | k141_118_507 or k141_118_7 or k141_34_73 or k141_68_22 | -
SSALy: Succinate-semialdehyde dehydrogenase (NADP) | H2O + NADP+ + Succinic semialdehyde => 2 H+ + NADPH + Succinate | cytosol | 1.2.1.16, 1.2.1.79 | k141_118_507 or k141_124_188 or k141_34_73 or k141_68_22 | -
SPMS: Spermidine synthase | S-Adenosylmethioninamine + Putrescine => 5-Methylthioadenosine + H+ + Spermidine | cytosol | 2.5.1.16 | k141_98_80 | -
MTAN: Methylthioadenosine nucleosidase | 5-Methylthioadenosine + H2O => 5-Methylthio-D-ribose + Adenine | cytosol | 3.2.2.16, 3.2.2.9 | k141_98_42 | -
MTRK: 5-methylthioribose kinase | 5-Methylthio-D-ribose + ATP => 5-Methylthio-5-deoxy-D-ribose 1-phosphate + ADP + H+ | cytosol | 2.7.1.100 | - | -
MTRI: 5-methylthioribose-1-phosphate isomerase | 5-Methylthio-5-deoxy-D-ribose 1-phosphate <=> 5-Methylthio-5-deoxy-D-ribulose 1-phosphate | cytosol | 5.3.1.23 | - | -
MDRPD: 5-Methylthio-5-deoxy-D-ribulose 1-phosphate dehydratase | 5-Methylthio-5-deoxy-D-ribulose 1-phosphate => 2,3-diketo-5-methylthio-1-phosphopentane + H2O | cytosol | 4.2.1.109 | - | -
GSPMDS: Glutathionylspermidine synthetase | ATP + Reduced glutathione + Spermidine => ADP + Glutathionylspermidine + H+ + Phosphate | cytosol | 6.3.1.8, 6.3.1.9 | k141_118_133 | -
GSPMDA: Glutathionylspermidine amidase | Glutathionylspermidine + H2O => Reduced glutathione + Spermidine | cytosol | 3.5.1.-, 3.5.1.78 | k141_118_133 | -
ARGR: Arginine racemase | L-Arginine <=> D-Arginine | cytosol | - | k141_109_47 | -
AST: Arginine succinyltransferase | L-Arginine + Succinyl-CoA => CoA + H+ + N2-Succinyl-L-arginine | cytosol | 2.3.1.109 | k141_60_223 | -
SADH: Succinylarginine dihydrolase | 2 H2O + 2 H+ + N2-Succinyl-L-arginine => CO2 + 2 Ammonium + N2-Succinyl-L-ornithine | cytosol | 3.5.3.23 | k141_60_225 | -
OCBT2i: Ornithine carbamoyltransferase  catabolic | L-Citrulline + H+ + Phosphate => Carbamoyl phosphate + Ornithine | cytosol | - | k141_102_129 | -
ORNDC: Ornithine Decarboxylase | H+ + Ornithine => CO2 + Putrescine | cytosol | 4.1.1.17 | k141_118_181 or k141_118_332 | -
ADMDC: Adenosylmethionine decarboxylase | S-Adenosyl-L-methionine + H+ => S-Adenosylmethioninamine + CO2 | cytosol | 4.1.1.50 | k141_98_81 | -
AMPTASEPG: Aminopeptidase (pro-gly) | H2O + L-Prolinylglycine => Glycine + L-Proline | cytosol | - | k141_102_123 or k141_124_261 or k141_75_16 or k141_76_65 | -
PROD2: Proline dehydrogenase | FAD + L-Proline => 1-Pyrroline-5-carboxylate + FADH2 + H+ | cytosol | 1.5.-.-, 1.5.99.8 | k141_25_10 | -
P5CD: 1-pyrroline-5-carboxylate dehydrogenase | 1-Pyrroline-5-carboxylate + 2 H2O + NAD+ => L-Glutamate + H+ + NADH | cytosol | 1.2.1.88, 1.5.1.12 | k141_25_10 | -
P5CR: Pyrroline-5-carboxylate reductase | 1-Pyrroline-5-carboxylate + 2 H+ + NADPH => NADP+ + L-Proline | cytosol | 1.5.1.2 | k141_18_162 | -
PROD3: Proline dehydrogenase (q8) | L-Proline + Ubiquinone-8 => 1-Pyrroline-5-carboxylate + H+ + Ubiquinol-8 | cytosol | - | k141_25_10 | -
P5CRx: Pyrroline-5-carboxylate reductase(nadh) | 1-Pyrroline-5-carboxylate + 2 H+ + NADH => NAD+ + L-Proline | cytosol | 1.5.1.2, 1.5.99.8 | k141_18_162 | -
PROR | L-Proline <=> D-Proline + H+ | cytosol | - | k141_130_3 | -
ARGDCpp: Arginine decarboxylase | L-Arginine + H+ => Agmatine + CO2 | periplasm | 4.1.1.19 | k141_118_209 | -
CBPS: Carbamoyl-phosphate synthase (glutamine-hydrolysing) | 2 ATP + L-Glutamine + H2O + Bicarbonate => 2 ADP + Carbamoyl phosphate + L-Glutamate + 2 H+ + Phosphate | cytosol | 6.3.5.5 | k141_102_135 or k141_98_164 or k141_98_165 or (k141_98_164 and k141_98_165) | -
OARGDC: Oxoarginine decarboxylase | 2-Oxoarginine + H+ => CO2 + 4-Guanidinobutanal | cytosol | 4.1.1.75 | - | -
GDBTALDH: 4 Guanidinobutanoate | 4-Guanidinobutanal + H2O + NAD+ => 4 Guanidinobutanoate + 2 H+ + NADH | cytosol | 1.2.1.54 | k141_34_137 | -
GUDBUTNAH: 4-Guanidinobutanoate amidinohydrolase | 4 Guanidinobutanoate + H2O => 4-Aminobutanoate + Urea | cytosol | 3.5.3.7 | k141_118_211 | -
HPROa: L hydroxyproline reductase  NAD | L 1 Pyrroline 3 hydroxy 5 carboxylate + 2 H+ + NADH => Trans 4 Hydroxy L proline + NAD+ | cytosol | 1.5.1.12, 1.5.1.2 | k141_18_162 | -
HPROb: L hydroxyproline reductase  NADP | L 1 Pyrroline 3 hydroxy 5 carboxylate + 2 H+ + NADPH <=> Trans 4 Hydroxy L proline + NADP+ | cytosol | 1.5.1.12, 1.5.1.2 | k141_18_162 | -
HPROx: Trans-4-Hydroxy-L-proline:NAD+ 5-oxidoreductase Arginine and proline metabolism EC:1.5.1.2 | Trans 4 Hydroxy L proline + NAD+ <=> L 1 Pyrroline 3 hydroxy 5 carboxylate + 2 H+ + NADH | cytosol | 1.5.1.12, 1.5.1.2 | k141_25_10 | -
PHCD: L-1-pyrroline-3-hydroxy-5-carboxylate dehydrogenase | L 1 Pyrroline 3 hydroxy 5 carboxylate + 2 H2O + NAD+ => L erythro 4 Hydroxyglutamate + H+ + NADH | cytosol | 1.2.1.88, 1.5.1.12 | k141_25_10 | -
PY5CCR | L 1 Pyrroline 3 hydroxy 5 carboxylate + NADH + 2 H+ => Trans 4 Hydroxy L proline + NAD+ | cytosol | - | k141_18_162 | -
PY5CCR2 | L 1 Pyrroline 3 hydroxy 5 carboxylate + NADPH + 2 H+ => Trans 4 Hydroxy L proline + NADP+ | cytosol | - | k141_18_162 | -
PY5CDHE | L 1 Pyrroline 3 hydroxy 5 carboxylate + 2 H2O + NADP+ => L erythro 4 Hydroxyglutamate + H+ + NADPH | cytosol | - | k141_25_10 | -

Genes: k141_118_506, k141_34_139, k141_60_222, k141_30_96, k141_32_30, k141_34_137, k141_9_22, k141_71_93, k141_118_353, k141_9_16, k141_34_163, k141_71_91, k141_118_54, k141_26_174, k141_98_81, k141_118_211, k141_71_92, k141_102_123, k141_124_261, k141_75_16, k141_76_65, k141_109_114, k141_118_209, k141_109_47, k141_110_95, k141_71_94, k141_60_223, k141_102_135, k141_98_164, k141_98_165, k141_109_48, k141_124_40, k141_60_348, k141_76_61, k141_9_27, k141_75_10, k141_75_11, k141_118_133, k141_18_162, k141_25_10, k141_98_42, k141_102_129, k141_118_181, k141_118_332, k141_130_3, k141_60_225, k141_60_226, k141_60_224, k141_98_80, k141_118_507, k141_118_7, k141_34_73, k141_68_22, k141_124_188